ROS detoxification in Escherichia coli TT12B
Subsystem of AGORA2 Escherichia coli TT12B, a genome-scale metabolic model of Escherichia coli TT12B, version 2.01. It holds 3 reactions and 8 genes.

reaction | equation | compartment | EC | gene rule | PMID
SPODM: Superoxide Dismutase | 2 proton + 2 superoxide -> Hydrogen peroxide + O2 | cytosol | 1.15.1.1 | BC50_RS01885 or BC50_RS13255 or (BC50_RS18025 or BC50_RS13300) | -
THIORDXi: hydrogen peroxide reductase (thioredoxin) | Hydrogen peroxide + Reduced thioredoxin -> 2 Water + Oxidized thioredoxin | cytosol | 1.11.1.7 | BC50_RS02525 | -
r0010: Hydrogen-Peroxide:Hydrogen-Peroxide Oxidoreductase Ec:1.11.1.6 | 2 Hydrogen peroxide -> 2 Water + O2 | cytosol | 1.11.1.6 | BC50_RS01685 or BC50_RS12890 or BC50_RS17295 | -

Genes: BC50_RS01885, BC50_RS13255, BC50_RS18025, BC50_RS13300, BC50_RS02525, BC50_RS01685, BC50_RS12890, BC50_RS17295